# Alanine, aspartate and glutamate metabolism - Helicobacter pylori oki102
KEGG pathway hpyb00250
Organism: Helicobacter pylori oki102 (Prokaryotes > Bacteria > Campylobacterota > Helicobacter)
Projected from a reference pathway through KEGG orthologs, so not all of it need apply to this organism.
Class: Metabolism > Amino acid metabolism

Reactions
* L-Glutamate <=> Ammonia + 2-Oxoglutarate. L-Glutamate + NADP+ + H2O <=> 2-Oxoglutarate + Ammonia + NADPH + H+ (R00248, EC 1.4.1.4). Catalysed by glutamate dehydrogenase (NADP+): HPOKI102_05635.
* L-Glutamate => L-Glutamine. ATP + L-Glutamate + Ammonia <=> ADP + Orthophosphate + L-Glutamine (R00253, EC 6.3.1.2). Catalysed by glutamine synthetase: glnA (HPOKI102_04465).
* L-Glutamine => Ammonia + L-Glutamate. L-Glutamine + H2O <=> L-Glutamate + Ammonia (R00256, EC 6.3.5.5). Catalysed by carbamoyl-phosphate synthase large subunit: HPOKI102_04805; carbamoyl-phosphate synthase small subunit: HPOKI102_06560.
* L-Glutamine => Carbamoyl phosphate. 2 ATP + L-Glutamine + HCO3- + H2O <=> 2 ADP + Orthophosphate + L-Glutamate + Carbamoyl phosphate (R00575, EC 6.3.5.5). Catalysed by carbamoyl-phosphate synthase large subunit: HPOKI102_04805; carbamoyl-phosphate synthase small subunit: HPOKI102_06560.
* L-Glutamine => D-Glucosamine 6-phosphate. L-Glutamine + D-Fructose 6-phosphate <=> L-Glutamate + D-Glucosamine 6-phosphate (R00768, EC 2.6.1.16). Catalysed by glutamine---fructose-6-phosphate transaminase (isomerizing): HPOKI102_07755.
* (S)-1-Pyrroline-5-carboxylate <=> L-Glutamate. (S)-1-Pyrroline-5-carboxylate + NAD+ + 2 H2O <=> L-Glutamate + NADH + H+ (R00707, EC 1.2.1.88). Catalysed by RHH-type transcriptional regulator, proline utilization regulon repressor / proline dehydrogenase / delta 1-pyrroline-5-carboxylate dehydrogenase: HPOKI102_00540.
* (S)-1-Pyrroline-5-carboxylate <=> L-Glutamate. (S)-1-Pyrroline-5-carboxylate + NADP+ + 2 H2O <=> L-Glutamate + NADPH + H+ (R00708, EC 1.2.1.88). Catalysed by RHH-type transcriptional regulator, proline utilization regulon repressor / proline dehydrogenase / delta 1-pyrroline-5-carboxylate dehydrogenase: HPOKI102_00540.
* Pyruvate => L-Alanine. L-Alanine + NAD+ + H2O <=> Pyruvate + Ammonia + NADH + H+ (R00396, EC 1.4.1.1). Catalysed by alanine dehydrogenase: HPOKI102_07800.
* L-Aspartate <=> Oxaloacetate. L-Aspartate + 2-Oxoglutarate <=> Oxaloacetate + L-Glutamate (R00355, EC 2.6.1.1). Catalysed by aspartate aminotransferase: HPOKI102_03655.
* L-Asparagine => L-Aspartate. L-Asparagine + H2O <=> L-Aspartate + Ammonia (R00485, EC 3.5.1.1). Catalysed by L-asparaginase: ansB (HPOKI102_03435).
* L-Aspartate => Fumarate. L-Aspartate <=> Fumarate + Ammonia (R00490, EC 4.3.1.1). Catalysed by aspartate ammonia-lyase: aspA (HPOKI102_03765).
* L-Aspartate => N6-(1,2-Dicarboxyethyl)-AMP. GTP + IMP + L-Aspartate <=> GDP + Orthophosphate + N6-(1,2-Dicarboxyethyl)-AMP (R01135, EC 6.3.4.4). Catalysed by adenylosuccinate synthase: HPOKI102_01580.
* N6-(1,2-Dicarboxyethyl)-AMP => Fumarate. N6-(1,2-Dicarboxyethyl)-AMP <=> Fumarate + AMP (R01083, EC 4.3.2.2). Catalysed by adenylosuccinate lyase: HPOKI102_05850.
* L-Aspartate => N-Carbamoyl-L-aspartate. Carbamoyl phosphate + L-Aspartate <=> Orthophosphate + N-Carbamoyl-L-aspartate (R01397, EC 2.1.3.2). Catalysed by aspartate carbamoyltransferase catalytic subunit: HPOKI102_02115.
